469615.12 (emmamglass/ProbioticsAndWomensHealth): Selenocompound metabolism
Organism: Fusobacterium gonidiaformans ATCC 25563
6 reactions and 15 genes.
The model file names no subsystems; reactions are grouped by the subsystem or pathway that their identifiers have in BiGG, VMH, KEGG or MetaCyc, so a group may be only a fragment of its pathway.
Identifiers like rop:ROP_09870 are KEGG genes, often of other species, which seem to stand in for this genome's matching genes.

- Selenate + ATP <-> PPi + Adenylylselenate in the cytosol. ATP:selenate adenylyltransferase (EC 2.7.7.4), encoded by rop:ROP_09870 or aol:S58_11700 or azz:DEW08_13305 or brk:CWS35_01960 or pmob:HG718_01310.
- Selenite + 3 NADPH + 4 H+ <-> Selenide + 3 H2O + 3 NADP in the cytosol. Hydrogen selenide:NADP+ oxidoreductase (EC 1.8.1.-, 1.8.1.9), encoded by git:C6V83_10585 or goq:ACH46_10195 or fgo:C4N16_07090 or fgo:C4N16_03100.
- Methylselenic acid + 2 NADPH + 3 H+ <-> 2 H2O + 2 NADP + Methaneselenol in the cytosol. methaneselenol:NADP+ oxidoreductase (EC 1.8.1.9), encoded by git:C6V83_10585 or goq:ACH46_10195 or fgo:C4N16_07090 or fgo:C4N16_03100.
- Selenomethionine + H2O <-> Methaneselenol + NH3 + 2-Oxobutyrate in the cytosol. Selenomethionine methanethiol-lyase (deaminating) (EC 4.4.1.1, 4.4.1.11), encoded by cbi:CLJ_B0032 or fgo:C4N16_00425.
- Selenocystathionine + H2O <-> NH3 + Pyruvate + Selenohomocysteine in the cytosol. Selenocystathionine L-homocysteine-lyase (deaminating) (EC 4.4.1.8), encoded by fmo:C4N19_01940 or fgo:C4N16_05880.
- 5-Methyltetrahydropteroyltri-L-glutamate + Selenohomocysteine <-> Tetrahydropteroyltri-L-glutamate + Selenomethionine in the cytosol. 5-methyltetrahydropteroyltri-L-glutamate:L-selenohomocysteine Se-methyltransferase (EC 2.1.1.13, 2.1.1.14), encoded by fgo:C4N16_03685 or daa:AKL17_2636.

Genes: rop:ROP_09870, aol:S58_11700, azz:DEW08_13305, brk:CWS35_01960, pmob:HG718_01310, cbi:CLJ_B0032, fgo:C4N16_00425, git:C6V83_10585, goq:ACH46_10195, fgo:C4N16_07090, fgo:C4N16_03100, fgo:C4N16_03685, daa:AKL17_2636, fmo:C4N19_01940, fgo:C4N16_05880